1055531.3 (emmamglass/PATHGENN): Taurine and hypotaurine metabolism
Organism: Helicobacter pylori Aklavik117
3 reactions and 3 genes.
The model file names no subsystems; reactions are grouped by the subsystem or pathway that their identifiers have in BiGG, VMH, KEGG or MetaCyc, so a group may be only a fragment of its pathway.
The model names genes by KEGG entries, such as hpya:HPAKL117_04330. These are probably homologs, not this organism's own genes.

reaction | equation | compartment | EC | gene rule | PMID
rxn34298_c: Acetyl-Coa:Phosphate Acetyltransferase | Phosphate + Acetyl-CoA <-> Acetylphosphate + CoA | cytosol | 2.3.1.8 | hpya:HPAKL117_04330 | -
rxn34299_c: Acetate Kinase (Ec:2.7.2.1) | ATP + Acetate <-> ADP + Acetylphosphate | cytosol | 2.7.2.1, 2.7.2.15 | hpya:HPAKL117_04325 | -
rxn06025_c: (5-L-Glutamyl)-Peptide:Taurine 5-Glutamyltransferase | Taurine + (5-L-Glutamyl)-peptide <-> 5-Glutamyl-taurine + Peptide | cytosol | 2.3.2.2 | hpya:HPAKL117_05245 | -